One subsystem of filtered-Reactions.tbl (DriesClose/Validation-PaRMMoSaHN), a genome-scale metabolic model of an organism or community that the file does not name: 14 reactions and 1 gene.

1. ATP:1,2-diacylglycerol 3-phosphotransferase, EC 2.7.1.107
   ATP + 1,2-Diacyl-sn-glycerol ⇌ ADP + 1,2-diacyl-sn-glycerol 3-phosphate  (cytosol)
   Genes: KDHFCO_02315

2. diacylglycerol kinase (n-C12:0), EC 2.7.1.107
   ATP + 1,2-Diacyl-sn-glycerol didodecanoyl → ADP + 1,2-didodecanoyl-sn-glycerol 3-phosphate  (cytosol)
   Genes: KDHFCO_02315

3. diacylglycerol kinase (n-C14:0), EC 2.7.1.107
   ATP + 1,2-Diacyl-sn-glycerol ditetradecanoyl → ADP + 1,2-ditetradecanoyl-sn-glycerol 3-phosphate  (cytosol)
   Genes: KDHFCO_02315

4. diacylglycerol kinase (n-C14:1), EC 2.7.1.107
   ATP + 1,2-Diacyl-sn-glycerol ditetradec-7-enoyl → ADP + 1,2-ditetradec-7-enoyl-sn-glycerol 3-phosphate  (cytosol)
   Genes: KDHFCO_02315

5. diacylglycerol kinase (n-C16:0), EC 2.7.1.107
   ATP + 1,2-Diacyl-sn-glycerol dihexadecanoyl → ADP + 1,2-dihexadecanoyl-sn-glycerol 3-phosphate  (cytosol)
   Genes: KDHFCO_02315

6. diacylglycerol kinase (n-C16:1), EC 2.7.1.107
   ATP + 1,2-Diacyl-sn-glycerol dihexadec-9-enoyl → ADP + 1,2-dihexadec-9-enoyl-sn-glycerol 3-phosphate  (cytosol)
   Genes: KDHFCO_02315

7. diacylglycerol kinase (n-C18:0), EC 2.7.1.107
   ATP + 1,2-Diacyl-sn-glycerol dioctadecanoyl → ADP + 1,2-dioctadecanoyl-sn-glycerol 3-phosphate  (cytosol)
   Genes: KDHFCO_02315

8. diacylglycerol kinase (n-C18:1), EC 2.7.1.107
   ATP + 1,2-Diacyl-sn-glycerol dioctadec-11-enoyl → ADP + 1,2-dioctadec-11-enoyl-sn-glycerol 3-phosphate  (cytosol)
   Genes: KDHFCO_02315

9. isoheptadecanoyl-Diacylglycerol kinase, EC 2.7.1.107
   ATP + 1,2-Diisoheptadecanoyl-sn-glycerol → ADP + 1,2-diisoheptadecanoyl-sn-glycerol 3-phosphate  (cytosol)
   Genes: KDHFCO_02315

10. anteisoheptadecanoyl-Diacylglycerol kinase, EC 2.7.1.107
   ATP + 1,2-Dianteisoheptadecanoyl-sn-glycerol → ADP + 1,2-dianteisoheptadecanoyl-sn-glycerol 3-phosphate  (cytosol)
   Genes: KDHFCO_02315

11. isotetradecanoyl-Diacylglycerol kinase, EC 2.7.1.107
   ATP + 1,2-Diisotetradecanoyl-sn-glycerol → ADP + 1,2-diisotetradecanoyl-sn-glycerol 3-phosphate  (cytosol)
   Genes: KDHFCO_02315

12. isopentadecanoyl-Diacylglycerol kinase, EC 2.7.1.107
   ATP + 1,2-Diisopentadecanoyl-sn-glycerol → ADP + 1,2-diisopentadecanoyl-sn-glycerol 3-phosphate  (cytosol)
   Genes: KDHFCO_02315

13. anteisopentadecanoyl-Diacylglycerol kinase, EC 2.7.1.107
   ATP + 1,2-Dianteisopentadecanoyl-sn-glycerol → ADP + 1,2-dianteisopentadecanoyl-sn-glycerol 3-phosphate  (cytosol)
   Genes: KDHFCO_02315

14. isohexadecanoyl-Diacylglycerol kinase, EC 2.7.1.107
   ATP + 1,2-Diisohexadecanoyl-sn-glycerol → ADP + 1,2-diisohexadecanoyl-sn-glycerol 3-phosphate  (cytosol)
   Genes: KDHFCO_02315

Subsystem: phosphatidate metabolism, as a signaling molecule